# Cardiolipin Biosynthesis CL(i-13:0/a-25:0/i-21:0/i-13:0) (SMP0056838, PW057759)

Organism: Homo sapiens
Category: Disease

## Summary
Cardiolipin (CL) is an important component of the inner mitochondrial membrane where it constitutes about 20% of the total lipid composition. It is essential for the optimal function of numerous enzymes that are involved in mitochondrial energy metabolism. (Wikipedia) Cardiolipin biosynthesis occurs mainly in the mitochondria, but there also exists an alternative synthesis route for CDP-diacylglycerol that takes place in the endoplasmic reticulum. This second route may supplement this pathway. All membrane-localized enzymes are coloured dark green in the image. First, dihydroxyacetone phosphate (or glycerone phosphate) from glycolysis is used by the cytosolic enzyme glycerol-3-phosphate dehydrogenase [NAD(+)] to synthesize sn-glycerol 3-phosphate. Second, the mitochondrial outer membrane enzyme glycerol-3-phosphate acyltransferase esterifies an acyl-group to the sn-1 position of sn-glycerol 3-phosphate to form 1-acyl-sn-glycerol 3-phosphate (lysophosphatidic acid or LPA). Third, the enzyme 1-acyl-sn-glycerol-3-phosphate acyltransferase converts LPA into phosphatidic acid (PA or 1,2-diacyl-sn-glycerol 3-phosphate) by esterifying an acyl-group to the sn-2 position of the glycerol backbone. PA is then transferred to the inner mitochondrial membrane to continue cardiolipin synthesis. Fourth, magnesium-dependent phosphatidate cytidylyltransferase catalyzes the conversion of PA into CDP-diacylglycerol. Fifth, CDP-diacylglycerol--glycerol-3-phosphate 3-phosphatidyltransferase synthesizes phosphatidylglycerophosphate (PGP). Sixth, phosphatidylglycerophosphatase and protein-tyrosine phosphatase dephosphorylates PGP to form phosphatidylglycerol (PG). Last, cardiolipin synthase catalyzes the synthesis of cardiolipin by transferring a phosphatidyl group from a second CDP-diacylglycerol to PG. It requires a divalent metal cation cofactor. Newly synthesized cardiolipins undergo remodeling, a process carried out by the enzyme tafazzin. A mutated tafazzin gene disrupts this post-synthetic remodeling and causes Barth syndrome (BTHS), an X-linked human disease (PMID: 16973164). BTHS patients seem to lack acyl specificity and consequently, many potential cardiolipin species can exist (PMID: 16226238).

## Reactions
1. NADH + Dihydroxyacetone phosphate + Hydrogen Ion => NAD + Glycerol 3-phosphate; catalysed by Glycerol-3-phosphate dehydrogenase [NAD(+)], cytoplasmic (GPD1)
2. Isotridecanoyl-CoA + Glycerol 3-phosphate => Coenzyme A + LPA(i-13:0/0:0); catalysed by Glycerol-3-phosphate acyltransferase 1, mitochondrial (GPAM)
3. LPA(i-13:0/0:0) + Anteisopentacosanoyl-CoA => Coenzyme A + PA(i-13:0/a-25:0); catalysed by 1-acyl-sn-glycerol-3-phosphate acyltransferase epsilon (AGPAT5)
4. Cytidine triphosphate + PA(i-13:0/a-25:0) => CDP-DG(i-13:0/a-25:0) + Pyrophosphate; catalysed by Phosphatidate cytidylyltransferase 2 (CDS2); EC 2.7.7.41
5. CDP-DG(i-13:0/a-25:0) + Glycerol 3-phosphate => Cytidine monophosphate + PGP(i-13:0/a-25:0); catalysed by CDP-diacylglycerol--glycerol-3-phosphate 3-phosphatidyltransferase, mitochondrial (PGS1); EC 2.7.8.5
6. Water + PGP(i-13:0/a-25:0) => PG(i-13:0/a-25:0) + Phosphate; catalysed by Phosphatidylglycerophosphatase and protein-tyrosine phosphatase 1 (PTPMT1)
7. CDP-DG(i-21:0/i-13:0) + PG(i-13:0/a-25:0) => Cytidine monophosphate + CL(i-13:0/a-25:0/i-21:0/i-13:0); catalysed by Cardiolipin synthase (CRLS1)

## Linked pathways
Glycolysis via Dihydroxyacetone phosphate

## Proteins
Phosphatidate cytidylyltransferase 2 (CDS2, O95674); Cardiolipin synthase (CRLS1, Q9UJA2); CDP-diacylglycerol--glycerol-3-phosphate 3-phosphatidyltransferase, mitochondrial (PGS1, Q32NB8); Glycerol-3-phosphate acyltransferase 1, mitochondrial (GPAM, Q9HCL2); Glycerol-3-phosphate dehydrogenase [NAD(+)], cytoplasmic (GPD1, P21695); Phosphatidylglycerophosphatase and protein-tyrosine phosphatase 1 (PTPMT1, Q8WUK0); 1-acyl-sn-glycerol-3-phosphate acyltransferase epsilon (AGPAT5, Q9NUQ2)

## Metabolites
Anteisopentacosanoyl-CoA; CDP-DG(i-13:0/a-25:0); CDP-DG(i-21:0/i-13:0); CL(i-13:0/a-25:0/i-21:0/i-13:0); Coenzyme A; Cytidine monophosphate; Cytidine triphosphate; Dihydroxyacetone phosphate; Glycerol 3-phosphate; Hydrogen Ion; Isotridecanoyl-CoA; LPA(i-13:0/0:0); NAD; NADH; PA(i-13:0/a-25:0); PG(i-13:0/a-25:0); PGP(i-13:0/a-25:0); Phosphate; Pyrophosphate; Water

## References
PMID 16678169, PMID 21173190, PMID 22409430, PMID 18238778, PMID 16460752, PMID 24549054, PMID 7772607, PMID 14702039, PMID 17974005